Path2Models BMID000000142387: Starch and sucrose metabolism
Organism: Spirochaeta africana (strain ATCC 700263 / DSM 8902 / Z-7692)
30 reactions and 32 genes.
The model assigns no subsystems; reactions are grouped by the KEGG pathway of their KEGG reaction, so a group may be only a fragment of its pathway. Arrows are two-way because the pipeline did not curate directions.

- beta-D-fructofuranose 6-phosphate(2-) ⇌ alpha-D-glucose 6-phosphate(2-) in the intracellular. alpha-D-Glucose 6-phosphate ketol-isomerase (EC 5.3.1.9), encoded by Spiaf_0190.
- alpha-D-glucose 6-phosphate(2-) ⇌ alpha-D-glucose 1-phosphate(2-) in the intracellular. alpha-D-Glucose 1-phosphate 1,6-phosphomutase (EC 5.4.2.10, 5.4.2.2, 5.4.2.5, 5.4.2.6, 5.4.2.8), encoded by Spiaf_0830.
- H(+) + diphosphate(3-) + UDP-D-glucose(2-) ⇌ H(+) + UTP (3-) + alpha-D-glucose 1-phosphate(2-) in the intracellular. UTP:alpha-D-glucose-1-phosphate uridylyltransferase (EC 2.7.7.9), encoded by Spiaf_0260.
- H(+) + ATP + alpha-D-glucose 1-phosphate(2-) ⇌ diphosphate(3-) + ADP-D-glucose in the intracellular. ATP:alpha-D-glucose-1-phosphate adenylyltransferase (EC 2.7.7.27), encoded by Spiaf_0787.
- linear maltodextrin + ADP ⇌ ADP-D-glucose + linear maltodextrin in the intracellular. ADP-glucose:1,4-alpha-D-glucan 4-alpha-D-glucosyltransferase (EC 2.4.1.21), encoded by Spiaf_0790.
- UDP + linear maltodextrin ⇌ UDP-D-glucose(2-) + linear maltodextrin in the intracellular. UDP-glucose:glycogen 4-alpha-D-glucosyltransferase (EC 2.4.1.11), encoded by Spiaf_0522.
- linear maltodextrin ⇌ starch in the intracellular. 1,4-alpha-D-Glucan:1,4-alpha-D-glucan 6-alpha-D-(1,4-alpha-D-glucano)-transferase (EC 2.4.1.18), encoded by Spiaf_2356.
- starch ⇌ starch + H2O in the intracellular. 1,4-alpha-D-Glucan glucanohydrolase (EC 3.2.1.1), encoded by Spiaf_0689 or Spiaf_0690 or Spiaf_2269.
- linear maltodextrin + alpha-D-glucose 1-phosphate(2-) ⇌ starch + phosphate in the intracellular. 1,4-alpha-D-Glucan:orthophosphate alpha-D-glucosyltransferase (EC 2.4.1.1), encoded by Spiaf_0693.
- starch + H2O ⇌ starch + alpha-D-glucose in the intracellular. 1,4-alpha-D-Glucan glucohydrolase (EC 3.2.1.10, 3.2.1.3), encoded by Spiaf_2481.
- alpha,alpha-trehalose ⇌ starch in the intracellular. R09995, encoded by Spiaf_0303 or Spiaf_0304 or Spiaf_2040 or Spiaf_2605.
- H(+) + alpha-D-glucose 6-phosphate(2-) + ADP ⇌ ATP + alpha-D-glucose in the intracellular. ATP:alpha-D-glucose 6-phosphotransferase (EC 2.7.1.1, 2.7.1.2), encoded by Spiaf_1278 or Spiaf_2818.
- sucrose + H2O ⇌ beta-D-fructofuranose + alpha-D-glucose in the intracellular. sucrose alpha-glucohydrolase (EC 3.2.1.20, 3.2.1.21, 3.2.1.22, 3.2.1.26, 3.2.1.48), encoded by Spiaf_0135 or Spiaf_1105 or Spiaf_1283.
- H2O + D-glucoside ⇌ a primary alcohol + alpha-D-glucose in the intracellular. D-Glucoside glucohydrolase (EC 3.2.1.21), encoded by Spiaf_0288 or Spiaf_2170.
- maltose + H2O ⇌ 2 alpha-D-glucose in the intracellular. maltose glucohydrolase (EC 3.2.1.20), encoded by Spiaf_0135 or Spiaf_1105 or Spiaf_0101 or Spiaf_0688.
- H2O + isomaltose ⇌ D-glucopyranose + alpha-D-glucose in the intracellular. Isomaltose 6-alpha-D-glucanohydrolase (EC 3.2.1.10, 3.2.1.21), encoded by Spiaf_2481.
- H2O + alpha-D-glucose 6-phosphate(2-) ⇌ phosphate + alpha-D-glucose in the intracellular. alpha-D-Glucose 6-phosphate phosphohydrolase (EC 3.1.3.9), encoded by Spiaf_1278 or Spiaf_2818.
- maltose ⇌ D-glucopyranose + linear maltodextrin in the intracellular. 1,4-alpha-D-Glucan:1,4-alpha-D-glucan 4-alpha-D-glycosyltransferase (EC 2.4.1.25), encoded by Spiaf_0101 or Spiaf_0688 or Spiaf_0135 or Spiaf_1105.
- sucrose + linear maltodextrin ⇌ beta-D-fructofuranose + linear maltodextrin in the intracellular. Sucrose:1,4-alpha-D-glucan 4-alpha-D-glucosyltransferase (EC 2.4.1.4), encoded by Spiaf_0707.
- H(+) + ADP + beta-D-fructofuranose 6-phosphate(2-) ⇌ beta-D-fructofuranose + ATP in the intracellular. ATP:D-fructose 6-phosphotransferase (EC 2.7.1.1, 2.7.1.4), encoded by Spiaf_1483.
- H2O + Sucrose 6-phosphate ⇌ beta-D-fructofuranose + alpha-D-glucose 6-phosphate(2-) in the intracellular. Sucrose 6-phosphate fructohydrolase (EC 3.2.1.26, 3.2.1.-), encoded by Spiaf_1283.
- H(+) + UDP + alpha,alpha-trehalose 6-phosphate(2-) ⇌ alpha-D-glucose 6-phosphate(2-) + UDP-D-glucose(2-) in the intracellular. UDPglucose:D-glucose-6-phosphate 1-alpha-D-glucosyltransferase (EC 2.4.1.15), encoded by Spiaf_1194.
- H2O + UDP-D-glucose(2-) + 2 NAD(+) ⇌ 3 H(+) + 2 NADH(2-) + UDP-alpha-D-glucuronate(3-) in the intracellular. UDP-glucose:NAD+ 6-oxidoreductase (EC 1.1.1.22), encoded by Spiaf_0064.
- UDP-alpha-D-galacturonate ⇌ UDP-alpha-D-glucuronate(3-) in the intracellular. UDP-glucuronate 4-epimerase (EC 5.1.3.6), encoded by Spiaf_0061.
- H2O + cellobiose ⇌ 2 beta-D-glucose in the intracellular. cellobiose glucohydrolase (EC 3.2.1.21), encoded by Spiaf_0288 or Spiaf_2170.
- H2O + Cellulose ⇌ beta-D-glucose + Cellulose in the intracellular. 1,4-beta-D-Glucan glucohydrolase (EC 3.2.1.21), encoded by Spiaf_0288 or Spiaf_2170.
- H2O + alpha,alpha-trehalose 6-phosphate(2-) ⇌ alpha,alpha-trehalose + phosphate in the intracellular. Trehalose-6-phosphate phosphohydrolase (EC 3.1.3.12), encoded by Spiaf_1194.
- alpha,alpha-trehalose ⇌ maltose in the intracellular. Maltose alpha-D-glucosylmutase (EC 5.4.99.16, 5.4.99.6), encoded by Spiaf_0689.
- beta-D-glucose 1-phosphate(2-) ⇌ beta-D-glucose 6-phosphate(2-) in the intracellular. beta-D-Glucose 1-phosphate 1,6-phosphomutase (EC 5.4.2.6), encoded by Spiaf_1196.
- H2O + 1,4-beta-D-Xylan ⇌ D-xylose + 1,4-beta-D-Xylan in the intracellular. D-xylose xylohydrolase (EC 3.2.1.37), encoded by Spiaf_1393.